peptidoglycan recycling I in an organism or community that the file does not name
Subsystem of Rectum.out.p_ctg.gfa.seq.fa.len.circular.fa.137 (ParkinsonLab/ChickenGIT_modeling), a genome-scale metabolic model of an organism or community that the file does not name. It holds 6 reactions and 5 genes.

1. D-Glucosamine 1-phosphate 1,6-phosphomutase, EC 5.4.2.10
   D-Glucosamine1-phosphate <=> D-Glucosamine phosphate  (cytosol)
   Genes: Rectum_out_p_ctg_gfa_seq_fa_len_circular_1152469_1153812

2. Acetyl-CoA:D-glucosamine-1-phosphate N-acetyltransferase, EC 2.3.1.157
   Acetyl-CoA + D-Glucosamine1-phosphate => H+ + CoA + N-Acetyl-D-glucosamine1-phosphate  (cytosol)
   Genes: Rectum_out_p_ctg_gfa_seq_fa_len_circular_27526_26477

3. UTP:N-acetyl-alpha-D-glucosamine-1-phosphate uridylyltransferase, EC 2.7.7.23
   UTP + N-Acetyl-D-glucosamine1-phosphate <=> PPi + UDP-N-acetylglucosamine  (cytosol)
   Genes: Rectum_out_p_ctg_gfa_seq_fa_len_circular_27526_26477

4. Phosphoenolpyruvate:UDP-N-acetyl-D-glucosamine 1-carboxyvinyl-transferase, EC 2.5.1.7
   Phosphoenolpyruvate + UDP-N-acetylglucosamine => Phosphate + UDP-N-acetylglucosamine enolpyruvate  (cytosol)
   Genes: Rectum_out_p_ctg_gfa_seq_fa_len_circular_528840_530090 or Rectum_out_p_ctg_gfa_seq_fa_len_circular_53367_52123

5. UDP-N-acetylmuramate:NADP+ oxidoreductase, EC 1.3.1.98, 1.1.1.158
   H+ + NADH + UDP-N-acetylglucosamine enolpyruvate => NAD + UDP-MurNAc  (cytosol)
   Genes: Rectum_out_p_ctg_gfa_seq_fa_len_circular_1324153_1323314

6. UDP-N-acetylmuramate:NADP+ oxidoreductase, EC 1.3.1.98, 1.1.1.158
   H+ + NADPH + UDP-N-acetylglucosamine enolpyruvate => NADP + UDP-MurNAc  (cytosol)
   Genes: Rectum_out_p_ctg_gfa_seq_fa_len_circular_1324153_1323314